EMBL GEMs Kallipyga massiliensis ph2: Nucleotide Metabolism
Organism: Kallipyga massiliensis ph2
4 reactions and 4 genes.
The model file names no subsystems; reactions are grouped by the subsystem or pathway that their identifiers have in BiGG, VMH, KEGG or MetaCyc, so a group may be only a fragment of its pathway.

reaction | equation | compartment | EC | gene rule | PMID
Adenylate kinase (Inorganic triphosphate) | AMP + Inorganic triphosphate <=> ADP + Diphosphate | cytosol | 2.7.4.3 | WP_034579879.1 | -
CMP deaminase | CMP + H+ + H2O => Ammonium + UMP | cytosol | 3.5.4.12 | WP_034579431.1 | -
CTP synthase  NH3 | ATP + Ammonium + UTP => ADP + CTP + 2 H+ + Phosphate | cytosol | 6.3.4.2 | WP_019134257.1 | -
5-Methylcytosine aminohydrolase | H+ + H2O + 5-Methylcytosine <=> Ammonium + Thymine | cytosol | 3.5.4.1 | WP_034579987.1 | -